One subsystem of AGORA2 Salmonella enterica subsp enterica serovar Newport str CVM 4176, a genome-scale metabolic model of Salmonella enterica subsp enterica serovar Newport str CVM 4176, version 2.01: 20 reactions and 31 genes.

- D-Erythrose 4-phosphate + H2O + Phosphoenolpyruvate -> 2-Dehydro-3-deoxy-D-arabino-heptonate 7-phosphate + phosphate in the cytosol. 3-deoxy-D-arabino-heptulosonate 7-phosphate synthetase (EC 4.1.2.15), encoded by (SEEN176_RS38780 or SEEN176_RS26325 or SEEN176_RS46195) and unknown genes. MetaNetX MNXR1486.
- 2-Dehydro-3-deoxy-D-arabino-heptonate 7-phosphate -> 3-Dehydroquinate + phosphate in the cytosol. 3-dehydroquinate synthase (EC 4.2.3.4), encoded by SEEN176_RS33030 or WP_000439824.1. MetaNetX MNXR1594.
- 3-Dehydroquinate -> 3-Dehydroshikimate + H2O in the cytosol. 3-dehydroquinate dehydratase, irreversible (EC 4.2.1.10), encoded by SEEN176_RS38725. MetaNetX MNXR55233.
- 3-Dehydroshikimate + H+ + NADPH <-> NADP+ + Shikimate in the cytosol. shikimate dehydrogenase (EC 1.1.1.25), encoded by SEEN176_RS48585 or SEEN176_RS38720 or WP_000166709.1 or SEEN176_RS36285 or WP_000451198.1 or WP_000383488.1. MetaNetX MNXR55917.
- NAD+ + Shikimate <-> 3-Dehydroshikimate + H+ + NADH in the cytosol. shikimate:NAD+ 3-oxidoreductase, encoded by WP_000383488.1.
- ATP + Shikimate -> ADP + H+ + Shikimate 5-phosphate in the cytosol. shikimate kinase (EC 2.7.1.71), encoded by 859197.3.1553_1.peg or 859197.3.3540_3.peg. MetaNetX MNXR4842.
- Phosphoenolpyruvate + Shikimate 5-phosphate <-> 5-O-(1-Carboxyvinyl)-3-phosphoshikimate + phosphate in the cytosol. 3-phosphoshikimate 1-carboxyvinyltransferase (EC 2.5.1.19), encoded by 859197.3.3194_6.peg. MetaNetX MNXR4464.
- 5-O-(1-Carboxyvinyl)-3-phosphoshikimate -> chorismate + phosphate in the cytosol. chorismate synthase (EC 4.2.3.5), encoded by 859197.3.1322.peg. MetaNetX MNXR1160.
- chorismate -> Prephenate in the cytosol. chorismate mutase (EC 5.4.99.5), encoded by 859197.3.116_10_23.peg or 859197.3.118_10_13.peg. MetaNetX MNXR1159.
- L-Arogenate + 2-Oxoglutarate <-> L-glutamate + Prephenate in the cytosol. L-arogenate aminotransferase, encoded by WP_000581214.1 or SEEN176_RS43455.
- 2-Oxoglutarate + L-phenylalanine <-> L-glutamate + keto-phenylpyruvate in the cytosol. Phenylalanine Transaminase (EC 2.6.1.1, 2.6.1.42, 2.6.1.5, 2.6.1.57, 2.6.1.58, 2.6.1.9), encoded by 859197.3.1502_21.peg or 859197.3.197_16.peg or 859197.3.2519_20.peg or 859197.3.3174_21.peg or 859197.3.895_21.peg. Rhea 25155; KEGG R00694; MetaNetX MNXR102631.
- L-Arogenate + Oxaloacetate <-> L-aspartate + Prephenate in the cytosol. L-arogenate:2-oxoglutarate aminotransferase (EC 2.6.1.57), encoded by 859197.3.1502_21.peg or 859197.3.197_16.peg or 859197.3.2519_20.peg or 859197.3.3174_21.peg or 859197.3.895_21.peg. MetaNetX MNXR8691.
- H+ + Prephenate -> CO2 + H2O + keto-phenylpyruvate in the cytosol. prephenate dehydratase (EC 4.2.1.51), encoded by 859197.3.118_10_13.peg. MetaNetX MNXR4404.
- NADP+ + Quinate <-> 3-Dehydroquinate + H+ + NADPH in the cytosol. L-quinate:NADP+ 3-oxidoreductase, encoded by WP_000383488.1.
- NAD+ + Quinate <-> 3-Dehydroquinate + H+ + NADH in the cytosol. Quinate:NAD+ 5-oxidoreductase, encoded by WP_000383488.1.
- H2O + 2-Hydroxy-6-oxonona-2,4-diene-1,9-dioate -> H+ + 2-Oxopent-4-enoate + Succinate in the cytosol. 2-hydroxy-6-ketonona-2,4-dienedioic acid hydrolase (EC 3.7.1.-), encoded by SEEN176_RS37240. MetaNetX MNXR71753.
- H2O + 2-hydroxy-6-ketononatrienedioate -> Fumarate + H+ + 2-Oxopent-4-enoate in the cytosol. 2-hydroxy-6-ketononotrienedioate hydrolase (EC 3.7.1.14), encoded by SEEN176_RS37240. MetaNetX MNXR79300.
- H+ + L-phenylalanine -> CO2 + 2-phenylethanamine in the cytosol. L-Phenylalanine Carboxy-Lyase (EC 4.1.1.28, 4.1.1.53), encoded by WP_001005548.1 or SEEN176_RS48295. Rhea 19720; KEGG R00699; MetaNetX MNXR102650.
- H2O + O2 + 2-phenylethanamine -> Hydrogen peroxide + Ammonium + phenylacetaldehyde in the cytosol. Phenethylamine Oxidase (EC 1.4.3.21, 1.4.3.4, 1.4.3.6), encoded by WP_001094307.1. Rhea 25268; KEGG R02613; MetaNetX MNXR102461.
- L-phenylalanine <-> trans-Cinnamate + Ammonium in the cytosol. L-Phenylalanine ammonia-lyase, encoded by SEEN176_RS41305 or WP_001095242.1.

Subsystem: Phenylalanine metabolism